Aromatic Compound degradation in an organism or community that the file does not name
Subsystem of SRR9220004.asm1 (Gibbons-Lab/2021_microbiome_course_data), a genome-scale metabolic model of an organism or community that the file does not name. It holds 4 reactions and 1 gene.
The model file names no subsystems; reactions are grouped by the subsystem or pathway that their identifiers have in BiGG, VMH, KEGG or MetaCyc, so a group may be only a fragment of its pathway.

1. Benzoylsuccinyl-CoA thiolase
   CoA + 4 H+ + O-Succinylbenzoyl-CoA <=> Benzoyl-CoA + Succinyl-CoA  (cytosol)

2. Succinyl:benzoate CoA transferase
   Benzoate + 4 H+ + Succinyl-CoA <=> Benzoyl-CoA + Succinate  (cytosol)

3. Benzyl alcohol dehydrogenase, EC 1.1.1.1, 1.1.1.21, 1.1.1.90
   Benzyl alcohol + NAD+ <=> Benzaldehyde + H+ + NADH  (cytosol)
   Genes: k141_18_378

4. Benzaldehyde dehydrogenase, EC 1.2.1.28, 1.2.1.29
   Benzaldehyde + H2O + NAD+ <=> Benzoate + 2 H+ + NADH  (cytosol)